Cardiolipin Biosynthesis CL(13:0/15:0/21:0/i-21:0) (SMP0226001)

Organism: Homo sapiens
Category: Metabolite Pathway / Metabolic

Summary
Cardiolipin (CL) is an important component of the inner mitochondrial membrane where it constitutes about 20% of the total lipid composition. It is essential for the optimal function of numerous enzymes that are involved in mitochondrial energy metabolism (Wikipedia). Cardiolipin biosynthesis occurs mainly in the mitochondria, but there also exists an alternative synthesis route for CDP-diacylglycerol that takes place in the endoplasmic reticulum. This second route may supplement this pathway. All membrane-localized enzymes are coloured dark green in the image. First, dihydroxyacetone phosphate (or glycerone phosphate) from glycolysis is used by the cytosolic enzyme glycerol-3-phosphate dehydrogenase [NAD(+)] to synthesize sn-glycerol 3-phosphate. Second, the mitochondrial outer membrane enzyme glycerol-3-phosphate acyltransferase esterifies an acyl-group to the sn-1 position of sn-glycerol 3-phosphate to form 1-acyl-sn-glycerol 3-phosphate (lysophosphatidic acid or LPA). Third, the enzyme 1-acyl-sn-glycerol-3-phosphate acyltransferase converts LPA into phosphatidic acid (PA or 1,2-diacyl-sn-glycerol 3-phosphate) by esterifying an acyl-group to the sn-2 position of the glycerol backbone. PA is then transferred to the inner mitochondrial membrane to continue cardiolipin synthesis. Fourth, magnesium-dependent phosphatidate cytidylyltransferase catalyzes the conversion of PA into CDP-diacylglycerol. Fifth, CDP-diacylglycerol--glycerol-3-phosphate 3-phosphatidyltransferase synthesizes phosphatidylglycerophosphate (PGP). Sixth, phosphatidylglycerophosphatase and protein-tyrosine phosphatase dephosphorylates PGP to form phosphatidylglycerol (PG). Last, cardiolipin synthase catalyzes the synthesis of cardiolipin by transferring a phosphatidyl group from a second CDP-diacylglycerol to PG. It requires a divalent metal cation cofactor.

References
PMID 16678169, PMID 21173190, PMID 22409430, PMID 18238778, PMID 16460752, PMID 24549054, PMID 7772607, PMID 14702039, PMID 17974005